MALME_3M (SysBioChalmers/EnzymeConstrained_humanModels): Transport reactions (part 8 of 9)
Organism: Homo sapiens
1785 reactions and 360 genes.

- H+ [mitochondria] + phenylpyruvate [mitochondria] ⇌ H+ [cytosol] + phenylpyruvate [cytosol]. Transport of Phenylpyruvate via Proton Symport, Mitochondrial, encoded by MPC1 and MPC2. PMID 22883228, 25748677.
- 1-alkyl-2-lysoglycerol-3-phosphocholine [cytosol] + ATP [cytosol] + H2O [cytosol] → 1-alkyl-2-lysoglycerol-3-phosphocholine [extracellular] + ADP [cytosol] + H+ [cytosol] + Pi [cytosol]. 1-Alkyl 2-Acylglycerol 3-Phosphocholine Transport (EC 3.6.3.44, 3.6.3.1), encoded by ABCB4 or ATP8B1 or ATP8B2 or ABCA1 or ATP10A. PMID 9070263, 11355874, 25947375.
- ATP [cytosol] + H2O [cytosol] + 15(S)-HETrE [extracellular] → 15(S)-HETrE [cytosol] + ADP [cytosol] + H+ [cytosol] + Pi [cytosol]. Transport of 15-Hydroxy- (8Z, 11Z, 13E)-Eicosatrienoate, Active, encoded by SLC27A5 or SLC27A1 or SLC27A3 or SLC27A4. PMID 16868315, 17901542, 17495600.
- 2-acetyl-1-alkyl-sn-glycero-3-phosphocholine [cytosol] + ATP [cytosol] + H2O [cytosol] → 2-acetyl-1-alkyl-sn-glycero-3-phosphocholine [extracellular] + ADP [cytosol] + H+ [cytosol] + Pi [cytosol]. Transport of 1-Alkyl 2-Acteylglycerol 3-Phosphocholine (EC 3.6.3.44, 3.6.3.1), encoded by ABCB4 or ATP8B1 or ATP8B2 or ABCA1 or ATP10A. PMID 9070263, 11355874, 25947375.
- ATP [cytosol] + digalactosylceramidesulfate [cytosol] + H2O [cytosol] → ADP [cytosol] + digalactosylceramidesulfate [extracellular] + H+ [cytosol] + Pi [cytosol]. Extracellular Transport of Digalactosylceramidesulfate, Active Transport (EC 3.6.3.44), encoded by ABCC1.
- ATP [cytosol] + H2O [cytosol] + SM pool [cytosol] → ADP [cytosol] + H+ [cytosol] + Pi [cytosol] + SM pool [extracellular]. Extracellular Transport of Sphingomyeline, Active Transport (EC 3.6.3.44), encoded by ABCC1.
- ATP [cytosol] + coproporphyrin I [cytosol] + H2O [cytosol] → ADP [cytosol] + coproporphyrin I [extracellular] + H+ [cytosol] + Pi [cytosol]. Transport by Atb Binding Cassette Transporter ABCc2 into Extracellular Space (EC 3.6.3.44), encoded by ABCC2. PMID 19656454.
- 2-hydroxyphenylacetate [cytosol] + H+ [cytosol] ⇌ H+ [extracellular] + 2-hydroxyphenylacetate [extracellular]. 2-Hydroxyphenylacetate Proton Symport, Cytosol (EC 3.6.3.44), encoded by SLC16A1. PMID 15686408.
- ATP [cytosol] + H2O [cytosol] + protoporphyrin [cytosol] → ADP [cytosol] + H+ [cytosol] + Pi [cytosol] + protoporphyrin [extracellular]. Transport by ABCg2 into Extracellular Space (EC 3.6.3.44), encoded by ABCG2. PMID 20705604.
- H+ [cytosol] + tryptamine [cytosol] ⇌ H+ [extracellular] + tryptamine [extracellular]. Tryptaminium Transport, Cytosol, encoded by SLC29A4. PMID 16099839, 22396231.
- Na+ [extracellular] + selenomethionine [extracellular] → Na+ [cytosol] + selenomethionine [cytosol]. Transport in via Sodium Symport into Extracellular Space, encoded by SLC38A2 or SLC22A5 or SLC6A14. PMID 2723818.
- 5(S)-HEPE [cytosol] + ATP [cytosol] + H2O [cytosol] → ADP [cytosol] + H+ [cytosol] + Pi [cytosol] + 5(S)-HEPE [extracellular]. Transport (ATP-Dependent) into Extracellular Space, encoded by ABCC1 or ABCC4. PMID 18353444, 23945567.
- 5,15-DiHETE [cytosol] + ATP [cytosol] + H2O [cytosol] → ADP [cytosol] + H+ [cytosol] + Pi [cytosol] + 5,15-DiHETE [extracellular]. Transport (ATP-Dependent) into Extracellular Space (EC 3.6.3.44), encoded by ABCC1 or ABCC4. PMID 18353444, 23945567.
- 15-deoxy-prostaglandin J2 [cytosol] + ATP [cytosol] + H2O [cytosol] → ADP [cytosol] + H+ [cytosol] + Pi [cytosol] + 15-deoxy-prostaglandin J2 [extracellular]. Transport (ATP-Dependent) into Extracellular Space, encoded by ABCC1 or ABCC4. PMID 12835412, 18353444.
- 11-dehydro-thromboxane B2 [cytosol] + ATP [cytosol] + H2O [cytosol] → ADP [cytosol] + H+ [cytosol] + Pi [cytosol] + 11-dehydro-thromboxane B2 [extracellular]. Transport (ATP-Dependent) into Extracellular Space (EC 3.6.3.44), encoded by ABCC1 or ABCC4. PMID 12835412, 18353444.
- ATP [cytosol] + coproporphyrin III [cytosol] + H2O [cytosol] → ADP [cytosol] + coproporphyrin III [extracellular] + H+ [cytosol] + Pi [cytosol]. Transport by Atb Binding Cassette Transporter ABCc2 into Extracellular Space, encoded by ABCC2 or ABCB6. PMID 19656454, 25573285.
- quinonoid dihydrobiopterin [extracellular] ⇌ quinonoid dihydrobiopterin [cytosol]. Transport by Ent1/Ent2 into Extracellular Space, encoded by SLC29A1 or SLC29A2. PMID 20956085.
- ATP [cytosol] + H2O [cytosol] + sphingosine-1-phosphate [cytosol] → ADP [cytosol] + H+ [cytosol] + Pi [cytosol] + sphingosine-1-phosphate [extracellular]. Export Mediated by ATP Binding Cassette (ABC) Transporters (EC 3.6.3.44), encoded by ABCC1 or ABCA1.
- H+ [cytosol] + methylamine [extracellular] ⇌ H+ [extracellular] + methylamine [cytosol]. Transport via Proton Antiport (Ammonium Transporter Rh Type C Or Type B) into Extracellular Space, encoded by RHCG.
- Na+ [extracellular] + hexadecenoylcarnitine(9) [extracellular] → hexadecenoylcarnitine(9) [cytosol] + Na+ [cytosol]. Uptake via Octn2 Transporter into Extracellular Space, encoded by SLC1A5 or SLC22A5. PMID 9685390, 11306651.
- calcitriol [extracellular] → calcitriol [cytosol]. Transport As Vitamin D, encoded by SCARB1.
- 15(R)-HEPE [endoplasmic reticulum] + ATP [endoplasmic reticulum] + H2O [endoplasmic reticulum] → 15(R)-HEPE [cytosol] + ADP [endoplasmic reticulum] + H+ [endoplasmic reticulum] + Pi [endoplasmic reticulum]. Transport of 15(R)-HEPE, Endoplasmatic Reticulum, Active Transport, no gene assigned. PMID 24653705, 9831619, 5555776, 23104810.
- cocaine [extracellular] ⇌ cocaine [cytosol]. Transport of Cocaine, no gene assigned.
- cocaine [cytosol] ⇌ cocaine [endoplasmic reticulum]. Transport of Cocaine, Endoplasmic Reticulum, no gene assigned.
- ATP [cytosol] + H2O [cytosol] + Dopamine-4-O-Glucuronide [cytosol] → ADP [cytosol] + H+ [cytosol] + Pi [cytosol] + Dopamine-4-O-Glucuronide [extracellular]. Dopamine 4-O-Glucuronide Transport (EC 3.6.3.44), encoded by ABCC1.
- ATP [cytosol] + H2O [cytosol] + Dopamine-3-O-Glucuronide [cytosol] → ADP [cytosol] + H+ [cytosol] + Pi [cytosol] + Dopamine-3-O-Glucuronide [extracellular]. Dopamine 3-O-Glucuronide Transport (EC 3.6.3.44), encoded by ABCC1. PMID 8640791.
- 5-S-glutathionyl-L-dopa [cytosol] + ATP [cytosol] + H2O [cytosol] → ADP [cytosol] + H+ [cytosol] + Pi [cytosol] + 5-S-glutathionyl-L-dopa [extracellular]. Transport of 5-S-Glutathionyl-L-Dopa (EC 3.6.3.44), encoded by RALBP1 or ABCC1. PMID 9164836.
- 5-S-glutathionyl-dopamine [cytosol] + ATP [cytosol] + H2O [cytosol] → ADP [cytosol] + H+ [cytosol] + Pi [cytosol] + 5-S-glutathionyl-dopamine [extracellular]. Transport of 5-S-Glutathionyl-Dopamine (EC 3.6.3.44), encoded by RALBP1 or ABCC1.
- GA1 [extracellular] → GA1 [lysosome]. Ganglioside Ga1 (Asialo Gm1) Endocytosis, no gene assigned.
- Galactosyl Glucosyl Ceramide [extracellular] → Galactosyl Glucosyl Ceramide [Golgi apparatus]. Lactosylceramide Endocytosis, no gene assigned.
- Ganglioside Gm1 [extracellular] → Ganglioside Gm1 [lysosome]. Ganglioside Gm1 Endocytosis, no gene assigned.
- dihydroceramide pool [cytosol] → dihydroceramide pool [Golgi apparatus]. Dihydroceramide Transport, Golgi Apparatus, no gene assigned.
- dihydroceramide pool [cytosol] → dihydroceramide pool [endoplasmic reticulum]. Dihydroceramide Transport, Endoplasmatic Reticulum, no gene assigned.
- ADP [Golgi apparatus] + ATP [cytosol] → ADP [cytosol] + ATP [Golgi apparatus]. ADP/ATP Transporter, Golgi, no gene assigned.
- GD1b [cytosol] ⇌ GD1b [lysosome]. Transport of Gd1B, no gene assigned.
- ATP [cytosol] + H2O [cytosol] + Cholic acid-24glucuronide, CA-24G [cytosol] → ADP [cytosol] + H+ [cytosol] + Pi [cytosol] + Cholic acid-24glucuronide, CA-24G [extracellular]. Glucuronidated bile acid excretion (CA-24G), encoded by ABCC2 or ABCG2. PMID 10529008, 25210150.
- ATP [cytosol] + H2O [cytosol] + Chenodeoxycholic acid-24glucuronide, CDCA-24G [cytosol] → ADP [cytosol] + H+ [cytosol] + Pi [cytosol] + Chenodeoxycholic acid-24glucuronide, CDCA-24G [extracellular]. Glucuronidated bile acid excretion (CDCA-24G), encoded by ABCC2 or ABCG2. PMID 10529008, 25210150.
- ATP [cytosol] + H2O [cytosol] + Chenodeoxycholic acid-3glucuronide, CDCA-3G [cytosol] → ADP [cytosol] + H+ [cytosol] + Pi [cytosol] + Chenodeoxycholic acid-3glucuronide, CDCA-3G [extracellular]. Glucuronidated bile acid excretion (CDCA-3G), encoded by ABCC2 or ABCG2. PMID 10529008, 25210150.
- ATP [cytosol] + H2O [cytosol] + Deoxycholic acid-24glucuronide, CDA-24G [cytosol] → ADP [cytosol] + H+ [cytosol] + Pi [cytosol] + Deoxycholic acid-24glucuronide, CDA-24G [extracellular]. Glucuronidated bile acid excretion (DCA-24g), encoded by ABCC2 or ABCG2. PMID 10529008, 25210150.
- ATP [cytosol] + H2O [cytosol] + Deoxycholic acid-3glucuronide, CDA-3G [cytosol] → ADP [cytosol] + H+ [cytosol] + Pi [cytosol] + Deoxycholic acid-3glucuronide, CDA-3G [extracellular]. Glucuronidated bile acid excretion (DCA-3G), encoded by ABCC2 or ABCG2. PMID 10529008, 25210150.
- ATP [cytosol] + H2O [cytosol] + Hyocholic acid-24glucuronide, HCA-24G [cytosol] → ADP [cytosol] + H+ [cytosol] + Pi [cytosol] + Hyocholic acid-24glucuronide, HCA-24G [extracellular]. Glucuronidated bile acid excretion (HCA-24G), encoded by ABCC2 or ABCG2. PMID 10529008, 25210150.
- ATP [cytosol] + H2O [cytosol] + Hyocholic acid-6glucuronide, HCA-6G [cytosol] → ADP [cytosol] + H+ [cytosol] + Pi [cytosol] + Hyocholic acid-6glucuronide, HCA-6G [extracellular]. Glucuronidated bile acid excretion (HCA-6G), encoded by ABCC2 or ABCG2. PMID 10529008, 25210150.
- ATP [cytosol] + H2O [cytosol] + Hyodeoxycholic acid-24glucuronide, HDCA-24G [cytosol] → ADP [cytosol] + H+ [cytosol] + Pi [cytosol] + Hyodeoxycholic acid-24glucuronide, HDCA-24G [extracellular]. Glucuronidated bile acid excretion (HDCA-24G), encoded by ABCC2 or ABCG2. PMID 10529008, 25210150.
- ATP [cytosol] + H2O [cytosol] + Hyodeoxycholic acid-6glucuronide, HDCA-6G [cytosol] → ADP [cytosol] + H+ [cytosol] + Pi [cytosol] + Hyodeoxycholic acid-6glucuronide, HDCA-6G [extracellular]. Glucuronidated bile acid excretion (HDCA-6G), encoded by ABCC2 or ABCG2. PMID 10529008, 25210150.
- ATP [cytosol] + H2O [cytosol] + Lithocholic acid-24glucuronide, CDCA-24G [cytosol] → ADP [cytosol] + H+ [cytosol] + Pi [cytosol] + Lithocholic acid-24glucuronide, CDCA-24G [extracellular]. Glucuronidated bile acid excretion (LCA-24G), encoded by ABCC2 or ABCG2. PMID 10529008, 25210150.
- ATP [cytosol] + H2O [cytosol] + Lithocholic acid-3glucuronide, CDCA-3G [cytosol] → ADP [cytosol] + H+ [cytosol] + Pi [cytosol] + Lithocholic acid-3glucuronide, CDCA-3G [extracellular]. Glucuronidated bile acid excretion (LCA-3G), encoded by ABCC2 or ABCG2. PMID 10529008, 25210150.
- hyodeoxycholate [cytosol] ⇌ hyodeoxycholate [endoplasmic reticulum]. Bile salt transport (hyodeoxycholic acid), no gene assigned. PMID 15975683.
- H+ [inner mitochondria] → H+ [mitochondria]. Htmi, encoded by SLC25A14 or SLC25A27 or UCP2.
- fatty acid-LD-PE pool [cytosol] → fatty acid-LD-PE pool [extracellular]. HMR_10004, no gene assigned.
- heparan sulfate [Golgi apparatus] → heparan sulfate [cytosol]. HMR_10021, no gene assigned.
- biomass [cytosol] → biomass [extracellular]. HMR_10023, no gene assigned.
- CO2 [cytosol] ⇌ CO2 [mitochondria]. HMR_4922, no gene assigned. PMID 3888072, 911815.
- O2 [cytosol] ⇌ O2 [peroxisome]. HMR_4900, no gene assigned.
- octanoyl-CoA [cytosol] ⇌ octanoyl-CoA [peroxisome]. Fatty Acid Intracellular Transport, no gene assigned.
- (4Z,7Z,10Z,13Z,16Z)-docosapentaenoyl-CoA [cytosol] ⇌ (4Z,7Z,10Z,13Z,16Z)-docosapentaenoyl-CoA [peroxisome]. HMR_2412, no gene assigned.
- nicotinamide [cytosol] ⇌ nicotinamide [extracellular]. HMR_4969, no gene assigned. PMID 17928533.
- NADP+ [peroxisome] → NADP+ [cytosol]. HMR_7777, no gene assigned.
- NADPH [cytosol] → NADPH [peroxisome]. HMR_7779, no gene assigned.
- H+ [cytosol] ⇌ H+ [nucleus]. HMR 1095, no gene assigned.
- NAD+ [cytosol] ⇌ NAD+ [mitochondria]. Transport of NAD into Mitochondria, no gene assigned.
- H+ [cytosol] ⇌ H+ [Golgi apparatus]. HMR_7793, no gene assigned.
- activation-ppara [nucleus] → activation-ppara [cytosol]. HMR_0025, encoded by ME1 or TRIB3 or HMGCS1 or G0S2 or SLC27A1 or GLIPR1 or RGL1 or TNFRSF21 or TIAM2 or PLIN2 or NPAS2 or TXNRD1. PMID 12505311, 14999402, 19710929, 17604218, 16476485, 18288277, 16503871, 10529898, 11330046.
- activation-ppara [cytosol] → activation-ppara [nucleus]. HMR_0030, encoded by PDK4 or ABCB4 or FAS or SREBF1 or SCD or PLTP or CBX1 or CPT1A or EHHADH or ACADM or SLC27A1 or FADS2 or PLIN2 or FADS1 or ACSL1 or CPT2 or ACOX1 or ABCA1 or PEX11A or SLC27A4 or GPD1 or ANGPTL4 or FASN or LPL or PNPLA2 or DGAT1 or ACACA. PMID 12505311, 14999402, 19710929, 17604218, 16476485, 18288277, 16503871, 10529898, 11330046.
- decanoic acid [extracellular] ⇌ decanoic acid [cytosol]. HMR_0179, encoded by FABP3 or SLC27A1 or SLC27A3 or FABP7 or FABP5 or SLC27A4. PMID 12856180, 12883891, 11023036, 1554704, 18021224, 4553030, 793184, 8725559, 8781017, 12739169.
- ATP [cytosol] + decanoic acid [cytosol] + H2O [cytosol] → ADP [cytosol] + decanoic acid [extracellular] + H+ [cytosol] + Pi [cytosol]. ATP-Binding Cassette (ABC) Tcdb:3.A.1.211.1 (EC 1.3.1.27), encoded by ABCA1. PMID 16858612.
- tridecylic acid [extracellular] → tridecylic acid [cytosol]. HMR 0191, encoded by FABP3 or SLC27A1 or SLC27A3 or FABP7 or FABP5 or SLC27A4.
- ATP [cytosol] + H2O [cytosol] + tridecylic acid [cytosol] → ADP [cytosol] + Pi [cytosol] + tridecylic acid [extracellular]. HMR 0194, encoded by ABCA1.
- myristic acid [extracellular] → myristic acid [cytosol]. HMR_0195, encoded by FABP3 or SLC27A1 or SLC27A3 or FABP7 or FABP5 or SLC27A4. PMID 12856180, 12883891, 11023036, 1554704, 18021224, 4553030, 793184, 8725559, 8781017, 12739169.
- ATP [cytosol] + H2O [cytosol] + myristic acid [cytosol] → ADP [cytosol] + myristic acid [extracellular] + Pi [cytosol]. HMR_0198, encoded by ABCA1. PMID 16858612.
- ATP [cytosol] + H2O [cytosol] + myristic acid [cytosol] → ADP [cytosol] + H+ [cytosol] + myristic acid [extracellular] + Pi [cytosol]. ATP-Binding Cassette (ABC) Tcdb:3.A.1.211.1 (EC 2.3.1.86), encoded by ABCA1. PMID 16858612.
- physeteric acid [extracellular] → physeteric acid [cytosol]. HMR 0208, encoded by FABP3 or SLC27A1 or SLC27A3 or FABP7 or FABP5 or SLC27A4.
- ATP [cytosol] + H2O [cytosol] + physeteric acid [cytosol] → ADP [cytosol] + physeteric acid [extracellular] + Pi [cytosol]. HMR 0211, encoded by ABCA1.
- pentadecylic acid [extracellular] → pentadecylic acid [cytosol]. HMR_0212, encoded by FABP3 or SLC27A1 or SLC27A3 or FABP7 or FABP5 or SLC27A4.
- ATP [cytosol] + H2O [cytosol] + pentadecylic acid [cytosol] → ADP [cytosol] + pentadecylic acid [extracellular] + Pi [cytosol]. HMR 0215, encoded by ABCA1.
- palmitate [extracellular] → palmitate [cytosol]. HMR_0216, encoded by FABP3 or SLC27A1 or SLC27A3 or FABP7 or FABP5 or SLC27A4. PMID 12883891, 12856180, 11023036, 1554704, 18021224, 4553030, 793184, 8725559, 8781017, 12739169.
- ATP [cytosol] + H2O [cytosol] + palmitate [cytosol] → ADP [cytosol] + palmitate [extracellular] + Pi [cytosol]. HMR_0224, encoded by ABCA1. PMID 16858612.
- Na+ [extracellular] + palmitate [extracellular] → Na+ [cytosol] + palmitate [cytosol]. HMR_8939 (EC 6.2.1.-), encoded by SLC27A1 or SLC27A3 or SLC27A4.
- ATP [cytosol] + H2O [cytosol] + palmitate [cytosol] → ADP [cytosol] + H+ [cytosol] + palmitate [extracellular] + Pi [cytosol]. ATP-Binding Cassette (ABC) Tcdb:3.A.1.211.1 (EC 1.3.3.6), encoded by ABCA1. PMID 16858612.
- ATP [cytosol] + CoA [cytosol] + palmitate [extracellular] → AMP [cytosol] + palmitoyl-CoA [cytosol] + PPi [cytosol]. Transport of Hexadecanoate (EC 6.2.1.3), encoded by SLC27A4. PMID 10518211, 20086080, 12856180.
- ATP [cytosol] + H2O [cytosol] + palmitoyl-CoA [cytosol] → ADP [cytosol] + palmitoyl-CoA [peroxisome] + Pi [cytosol]. HMR_3011, encoded by IDH3G or PDZD4 or ABCD1 or SLC6A8 or PNCK or DUSP9 or SSR4 or SRPK3 or BCAP31 or PLXNB3 or L1CAM. PMID 18619829.
- ATP [cytosol] + H2O [cytosol] + palmitoyl-CoA [cytosol] → ADP [cytosol] + H+ [cytosol] + palmitoyl-CoA [peroxisome] + Pi [cytosol]. Transport of Palmitoylcoa into Peroxisomes, encoded by ABCD1. PMID 18854420, 17039367.
- ATP [cytosol] + H2O [cytosol] + palmitate [cytosol] → ADP [cytosol] + H+ [cytosol] + palmitate [peroxisome] + Pi [cytosol]. ATP-Binding Cassette (ABC) Tcdb:3.A.1.203.3, encoded by ABCD1. PMID 18619829.
- palmitate [peroxisome] → palmitate [cytosol]. HMR_9678, no gene assigned.
- palmitolate [extracellular] → palmitolate [cytosol]. HMR_0225, encoded by FABP3 or SLC27A1 or SLC27A3 or FABP7 or FABP5 or SLC27A4. PMID 12856180, 12883891, 11023036, 1554704, 18021224, 4553030, 793184, 8725559, 8781017, 12739169.
- ATP [cytosol] + H2O [cytosol] + palmitolate [cytosol] → ADP [cytosol] + palmitolate [extracellular] + Pi [cytosol]. HMR_0231, encoded by ABCA1. PMID 16858612.
- ATP [cytosol] + H2O [cytosol] + palmitolate [cytosol] → ADP [cytosol] + H+ [cytosol] + palmitolate [extracellular] + Pi [cytosol]. ATP-Binding Cassette (ABC) Tcdb:3.A.1.211.1, encoded by ABCA1. PMID 16858612.
- L-carnitine [mitochondria] + palmitolate [cytosol] ⇌ L-carnitine [cytosol] + palmitolate [mitochondria]. Transport of Hexadecenoate (N-C16:1) via Carnitine Antiport, Mitochondrial (EC 2.7.1.91), no gene assigned. PMID 22041191.
- L-carnitine [cytosol] ⇌ L-carnitine [extracellular]. HMR_8676, encoded by SLC22A5.
- L-carnitine [extracellular] + Na+ [extracellular] → L-carnitine [cytosol] + Na+ [cytosol]. HMR_8677, encoded by SLC22A15 or SLC22A5.
- butyryl-CoA [mitochondria] + L-carnitine [cytosol] ⇌ butyryl-CoA [cytosol] + L-carnitine [mitochondria]. HMR_0158, encoded by ELOVL5 or PNPLA3 or TAFAZZIN or LPCAT3 or LPGAT1 or MBOAT7 or ESCO1 or MBOAT2 or OXSM or AGPAT3 or SLC33A1 or ELOVL6 or ESCO2 or LPCAT4 or HYAL3 or ELOVL2. PMID 14598172, 6361812, 8132483.
- L-carnitine [cytosol] → L-carnitine [mitochondria]. HMR_2590, encoded by SLC25A20 or SLC22A5. PMID 10460205, 1296165, 16288981, 17466261, 2199597, 6219439, 6361812, 8353366.
- L-carnitine [cytosol] ⇌ L-carnitine [peroxisome]. HMR_3026, encoded by SLC22A5. PMID 10460205, 1296165, 16288981, 17466261, 2199597, 6219439, 6361812, 8353366.
- butyryl-CoA + L-carnitine ⇌ CoA + O-butanoylcarnitine in the peroxisome. Esterification of Butyrylcoa to Butyrylcarnitine for Transport, encoded by CROT. PMID 11356164.
- O-butanoylcarnitine [peroxisome] ⇌ O-butanoylcarnitine [cytosol]. Transport of Bytyrylcarnitine from Peroxisomes, encoded by SLC25A20.
- O-butanoylcarnitine [cytosol] ⇌ O-butanoylcarnitine [mitochondria]. Transport of Bytyrylcarnitine into Mitochondrial Matrix, encoded by SLC25A20.
- hexanoyl-CoA + L-carnitine ⇌ CoA + Hexanoyl Carnitine in the peroxisome. Esterification of Of Hexanoylcoa for Transport into Cytosol, encoded by CROT.
- Hexanoyl Carnitine [peroxisome] ⇌ Hexanoyl Carnitine [cytosol]. Transport of Hexanoylcarnitine into Cytosol, encoded by SLC25A20.
- L-carnitine [cytosol] ⇌ L-carnitine [endoplasmic reticulum]. HMR_2777, encoded by SLC22A5. PMID 10460205, 1296165, 16288981, 17466261, 2199597, 6219439, 6361812, 8353366.
- margaric acid [extracellular] → margaric acid [cytosol]. HMR_0236, encoded by FABP3 or SLC27A1 or SLC27A3 or FABP7 or FABP5 or SLC27A4.
- ATP [cytosol] + H2O [cytosol] + margaric acid [cytosol] → ADP [cytosol] + margaric acid [extracellular] + Pi [cytosol]. HMR 0239, encoded by ABCA1.
- stearate [extracellular] → stearate [cytosol]. HMR_0248, encoded by FABP3 or SLC27A1 or SLC27A3 or FABP7 or FABP5 or SLC27A4. PMID 12883891, 12856180, 11023036, 1554704, 18021224, 4553030, 793184, 8725559, 8781017, 12739169.
- ATP [cytosol] + H2O [cytosol] + stearate [cytosol] → ADP [cytosol] + Pi [cytosol] + stearate [extracellular]. HMR 0253, encoded by ABCA1. PMID 16858612.
- Na+ [extracellular] + stearate [extracellular] → Na+ [cytosol] + stearate [cytosol]. HMR_8941 (EC 6.2.1.-), encoded by SLC27A1 or SLC27A3 or SLC27A4.
- oleate [extracellular] → oleate [cytosol]. HMR_0262, encoded by FABP3 or SLC27A1 or SLC27A3 or FABP7 or FABP5 or SLC27A4. PMID 12883891, 12856180, 11023036, 1554704, 18021224, 4553030, 793184, 8725559, 8781017, 12739169.
- ATP [cytosol] + H2O [cytosol] + oleate [cytosol] → ADP [cytosol] + oleate [extracellular] + Pi [cytosol]. HMR_0265, encoded by ABCA1. PMID 16858612.
- Na+ [extracellular] + oleate [extracellular] → Na+ [cytosol] + oleate [cytosol]. HMR_8940 (EC 6.2.1.-), encoded by SLC27A1 or SLC27A3 or SLC27A4.
- ATP [cytosol] + H2O [cytosol] + oleate [cytosol] → ADP [cytosol] + H+ [cytosol] + oleate [extracellular] + Pi [cytosol]. ATP-Binding Cassette (ABC) Tcdb:3.A.1.211.1 (EC 1.3.3.6), encoded by ABCA1. PMID 16858612.
- ATP [cytosol] + CoA [cytosol] + oleate [extracellular] → AMP [cytosol] + oleoyl-CoA [cytosol] + PPi [cytosol]. Uptake of Octadecenoate, encoded by SLC27A4. PMID 10518211, 20086080, 12856180.
- nonadecylic acid [extracellular] → nonadecylic acid [cytosol]. HMR 0278, encoded by FABP3 or SLC27A1 or SLC27A3 or FABP7 or FABP5 or SLC27A4.
- ATP [cytosol] + H2O [cytosol] + nonadecylic acid [cytosol] → ADP [cytosol] + nonadecylic acid [extracellular] + Pi [cytosol]. HMR 0281, encoded by ABCA1.
- mead acid [extracellular] → mead acid [cytosol]. HMR 0304, encoded by FABP3 or SLC27A1 or SLC27A3 or FABP7 or FABP5 or SLC27A4.
- ATP [cytosol] + H2O [cytosol] + mead acid [cytosol] → ADP [cytosol] + mead acid [extracellular] + Pi [cytosol]. HMR 0307, encoded by ABCA1.
- tricosanoic acid [extracellular] → tricosanoic acid [cytosol]. HMR 0326, encoded by FABP3 or SLC27A1 or SLC27A3 or FABP7 or FABP5 or SLC27A4.
- ATP [cytosol] + H2O [cytosol] + tricosanoic acid [cytosol] → ADP [cytosol] + Pi [cytosol] + tricosanoic acid [extracellular]. HMR 0329, encoded by ABCA1.
- nervonic acid [extracellular] → nervonic acid [cytosol]. HMR_0336, encoded by FABP3 or SLC27A1 or SLC27A3 or FABP7 or FABP5 or SLC27A4.
- ATP [cytosol] + H2O [cytosol] + nervonic acid [cytosol] → ADP [cytosol] + nervonic acid [extracellular] + Pi [cytosol]. HMR_0339, encoded by ABCA1.
- Na+ [extracellular] + nervonic acid [extracellular] → Na+ [cytosol] + nervonic acid [cytosol]. HMR_8947 (EC 6.2.1.-), encoded by SLC27A1 or SLC27A3 or SLC27A4.
- ATP [cytosol] + H2O [cytosol] + nervonic acid [extracellular] → ADP [cytosol] + H+ [cytosol] + nervonic acid [cytosol] + Pi [cytosol]. Transport of 15-Tetracosenoate, Diffusion, encoded by SLC27A5 or SLC27A1 or SLC27A3 or SLC27A4. PMID 16868315, 17901542, 17495600.
- ximenic acid [extracellular] → ximenic acid [cytosol]. HMR 0344, encoded by FABP3 or SLC27A1 or SLC27A3 or FABP7 or FABP5 or SLC27A4.
- ATP [cytosol] + H2O [cytosol] + ximenic acid [cytosol] → ADP [cytosol] + Pi [cytosol] + ximenic acid [extracellular]. HMR 0347, encoded by ABCA1.
- linolenate [extracellular] → linolenate [cytosol]. HMR_0348, encoded by FABP3 or SLC27A1 or SLC27A3 or FABP7 or FABP5 or SLC27A4. PMID 12883891, 12856180, 11023036, 1554704, 18021224, 4553030, 793184, 8725559, 8781017, 12739169.
- ATP [cytosol] + H2O [cytosol] + linolenate [cytosol] → ADP [cytosol] + linolenate [extracellular] + Pi [cytosol]. HMR_0351, encoded by ABCA1. PMID 16858612.
- ATP [cytosol] + H2O [cytosol] + linolenate [cytosol] → ADP [cytosol] + H+ [cytosol] + linolenate [extracellular] + Pi [cytosol]. ATP-Binding Cassette (ABC) Tcdb:3.A.1.211.1, encoded by ABCA1. PMID 16858612.
- stearidonic acid [extracellular] → stearidonic acid [cytosol]. HMR_0352, encoded by FABP3 or SLC27A1 or SLC27A3 or FABP7 or FABP5 or SLC27A4.
- ATP [cytosol] + H2O [cytosol] + stearidonic acid [cytosol] → ADP [cytosol] + Pi [cytosol] + stearidonic acid [extracellular]. HMR_0355, encoded by ABCA1.
- ATP [cytosol] + H2O [cytosol] + stearidonic acid [cytosol] → ADP [cytosol] + H+ [cytosol] + Pi [cytosol] + stearidonic acid [extracellular]. ATP-Binding Cassette (ABC) Tcdb:3.A.1.211.1 (EC 1.3.3.6), encoded by ABCA1. PMID 16858612.
- omega-3-arachidonic acid [extracellular] → omega-3-arachidonic acid [cytosol]. HMR_0356, encoded by FABP3 or SLC27A1 or SLC27A3 or FABP7 or FABP5 or SLC27A4.
- ATP [cytosol] + H2O [cytosol] + omega-3-arachidonic acid [cytosol] → ADP [cytosol] + omega-3-arachidonic acid [extracellular] + Pi [cytosol]. HMR 0359, encoded by ABCA1.
- glycerol [cytosol] ⇌ glycerol [extracellular]. HMR_0444, encoded by AQP3 or AQP7B. PMID 9124577.
- glycerol [extracellular] + H2O [extracellular] ⇌ glycerol [cytosol] + H2O [cytosol]. Water And Glycerol Transport by Aqp, encoded by AQP3.
- glycerol [cytosol] ⇌ glycerol [mitochondria]. HMR_0446, no gene assigned. PMID 9124577.
- leukotriene C4 [cytosol] → leukotriene C4 [extracellular]. HMR_1082, encoded by ABCC1. PMID 2753893, 10064732.
- ATP [cytosol] + H2O [cytosol] + leukotriene C4 [extracellular] → ADP [cytosol] + H+ [cytosol] + leukotriene C4 [cytosol] + Pi [cytosol]. Leukotriene Transport by ABCa8, encoded by ABCA8.
- ATP [cytosol] + cholesterol [cytosol] + H2O [cytosol] → ADP [cytosol] + cholesterol [extracellular] + Pi [cytosol]. HMR_1911, encoded by ABCA1. PMID 12663868, 16622704, 17404808.
- inositol [cytosol] ⇌ inositol [extracellular]. HMR_4861, encoded by SLC2A13. PMID 10785372, 1313850, 1992775, 3085711, 7822436, 8240303.
- H+ [extracellular] + inositol [extracellular] → H+ [cytosol] + inositol [cytosol]. HMR_9611, encoded by SLC2A13.
- inositol [cytosol] → inositol [endoplasmic reticulum]. HMR_4860, no gene assigned. PMID 10785372, 1313850, 1992775, 3085711, 7822436, 8240303.
- creatine [cytosol] ⇌ creatine [extracellular]. HMR_4992, encoded by SLC6A8. PMID 11165387, 12110547, 12145274, 15918910, 3896131, 9386672.
- creatine [extracellular] + 2 Na+ [extracellular] → creatine [cytosol] + 2 Na+ [cytosol]. HMR_8429, encoded by SLC6A8.
- glucose [cytosol] ⇌ glucose [extracellular]. HMR_5029, encoded by SLC2A3 or SLC2A1 or SLC2A11 or SLC2A8 or SLC2A6 or SLC2A10. PMID 11780753, 11780754, 11882499, 16314530, 16669350, 9770484.
- glucose [extracellular] + Na+ [extracellular] → glucose [cytosol] + Na+ [cytosol]. HMR_5450, encoded by SLC5A10. PMID 12748858.
- glucose [cytosol] ⇌ glucose [Golgi apparatus]. HMR_7675, encoded by SLC2A1.
- glucose [cytosol] ⇌ glucose [endoplasmic reticulum]. HMR_5027, encoded by SLC2A1. PMID 11780753, 11780754, 11882499, 16314530, 16669350, 9770484.
- ATP [cytosol] + H2O [cytosol] + urate [cytosol] → ADP [cytosol] + Pi [cytosol] + urate [extracellular]. HMR_5446, encoded by ABCC4. PMID 16586096.
- urate [extracellular] → urate [cytosol]. HMR_9198, encoded by SLC2A9.
- ATP [cytosol] + H2O [cytosol] + urate [cytosol] → ADP [cytosol] + H+ [cytosol] + Pi [cytosol] + urate [extracellular]. ATP-Binding Cassette (ABC) Tcdb:3.A.1.208.7 (EC 2.3.1.86), encoded by ABCC4. PMID 16586096.
- H+ [extracellular] + zinc [extracellular] → H+ [cytosol] + zinc [cytosol]. HMR_5989, encoded by SLC7A6 or SLC39A14 or SLC11A2 or SLC39A8 or SLC39A6 or SLC39A3 or SLC39A1 or SLC39A4 or SLC39A10. PMID 14530970.
- zinc [cytosol] → zinc [extracellular]. HMR_6370, encoded by SLC30A1. PMID 12748859.
- prostaglandin E1 [extracellular] → prostaglandin E1 [cytosol]. HMR_6268, encoded by SLCO3A1. PMID 12883891, 12856180, 11023036, 1554704, 18021224, 4553030, 793184, 8725559, 8781017, 12739169.
- ATP [cytosol] + H2O [cytosol] + prostaglandin E1 [cytosol] → ADP [cytosol] + Pi [cytosol] + prostaglandin E1 [extracellular]. HMR_8934, encoded by ABCC4.
- ATP [cytosol] + H2O [cytosol] + prostaglandin E1 [cytosol] → ADP [cytosol] + H+ [cytosol] + Pi [cytosol] + prostaglandin E1 [extracellular]. Prostaglandine E1 Transport (ATP-Dependent) (EC 2.8.2.2), encoded by ABCC4. PMID 11447229, 12637526, 12835412.
- ATP [cytosol] + H2O [cytosol] + sulfotaurolithocholate [cytosol] → ADP [cytosol] + Pi [cytosol] + sulfotaurolithocholate [extracellular]. HMR_6392, encoded by ABCC1. PMID 17404808.
- Na+ [extracellular] + sulfotaurolithocholate [extracellular] → Na+ [cytosol] + sulfotaurolithocholate [cytosol]. HMR 9621, encoded by SLC10A6.
- ATP [cytosol] + H2O [cytosol] + sulfotaurolithocholate [cytosol] → ADP [cytosol] + H+ [cytosol] + Pi [cytosol] + sulfotaurolithocholate [extracellular]. ATP-Binding Cassette (ABC) Tcdb:3.A.1.208.8, encoded by ABCC1. PMID 17404808.
- ATP [cytosol] + 2 Ca2+ [cytosol] + H2O [cytosol] → ADP [cytosol] + 2 Ca2+ [extracellular] + Pi [cytosol]. HMR_7629 (EC 3.6.3.8), encoded by ATP2C1 or ATP2B4 or ATP2B1 or ATP2A3 or ATP2A2 or ATP2A1.
- Ca2+ [extracellular] + 4 Na+ [cytosol] + NH4+ [extracellular] ⇌ Ca2+ [cytosol] + 4 Na+ [extracellular] + NH4+ [cytosol]. Na+/Ca2+-NH4+ Antiport, encoded by SLC24A1. PMID 10484410, 10662833, 11294880, 12379639, 14770312, 9478004.
- Ca2+ [cytosol] + K+ [cytosol] + 4 Na+ [extracellular] → Ca2+ [extracellular] + K+ [extracellular] + 4 Na+ [cytosol]. HMR_7631, encoded by SLC24A1 or SLC24A5.
- Ca2+ [cytosol] + 4 Na+ [extracellular] + NH3 [cytosol] → Ca2+ [extracellular] + 4 Na+ [cytosol] + NH3 [extracellular]. HMR_7632, encoded by SLC24A1.
- ATP [cytosol] + Ca2+ [cytosol] + H2O [cytosol] → ADP [cytosol] + Ca2+ [extracellular] + H+ [extracellular] + Pi [cytosol]. Ca ATPase (EC 3.6.3.6), encoded by ATP2B4 or ATP2B1. PMID 7876199, 8396145.
- acetone [extracellular] + H+ [extracellular] → acetone [cytosol] + H+ [cytosol]. HMR_8364, encoded by SLC16A3 or SLC16A1.
- acetone [cytosol] + H+ [inner mitochondria] → acetone [mitochondria] + H+ [mitochondria]. HMR_8365, encoded by SLC16A1.
- acetone [mitochondria] → acetone [extracellular]. Free Diffusion, no gene assigned. PMID 4358819.
- D-proline [extracellular] + H+ [extracellular] → D-proline [cytosol] + H+ [cytosol]. HMR_8929, encoded by SLC36A1.
- D-proline [cytosol] ⇌ D-proline [extracellular]. D-Proline Transport, Extracellular, no gene assigned.
- cholesterol [lysosome] ⇌ cholesterol [mitochondria]. HMR_5046, encoded by STARD3.
- 2-oxobutyrate [cytosol] + H+ [cytosol] → 2-oxobutyrate [mitochondria] + H+ [mitochondria]. HMR_5348, encoded by SLC16A6 or SLC16A3 or SLC16A1 or SLC16A4 or SLC16A5. PMID 12107270, 12739169, 12829793, 17245649, 18375207, 8476015, 8557697, 9786900.
- 2-oxobutyrate [mitochondria] + H+ [inner mitochondria] → 2-oxobutyrate [cytosol] + H+ [mitochondria]. HMR_5349, encoded by SLC16A6 or SLC16A3 or SLC16A1 or SLC16A4 or SLC16A5. PMID 17603022, 6240978, 7876265.
- ATP [mitochondria] + dADP [cytosol] → ATP [cytosol] + dADP [mitochondria]. HMR_6332, encoded by SLC25A19. PMID 14598172.
- dADP [mitochondria] + dCDP [cytosol] ⇌ dADP [cytosol] + dCDP [mitochondria]. HMR_7804, encoded by SLC25A19.
- ADP [mitochondria] + dADP [cytosol] → ADP [cytosol] + dADP [mitochondria]. HMR_6335, encoded by SLC25A19. PMID 14598172.
- dADP [mitochondria] + dGDP [cytosol] ⇌ dADP [cytosol] + dGDP [mitochondria]. HMR_7806, encoded by SLC25A19.
- dADP [cytosol] + dUDP [mitochondria] ⇌ dADP [mitochondria] + dUDP [cytosol]. HMR_7812, encoded by SLC25A19.
- dADP [cytosol] + dTDP [mitochondria] ⇌ dADP [mitochondria] + dTDP [cytosol]. HMR_7820, encoded by SLC25A19.
- dADP [mitochondria] + dUTP [cytosol] → dADP [cytosol] + dUTP [mitochondria]. HMR_7831, encoded by SLC25A19.
- dADP [mitochondria] + dTTP [cytosol] → dADP [cytosol] + dTTP [mitochondria]. HMR_7838, encoded by SLC25A19.
- dADP [mitochondria] + dCTP [cytosol] → dADP [cytosol] + dCTP [mitochondria]. HMR_7844, encoded by SLC25A19.
- dADP [mitochondria] + dGTP [cytosol] → dADP [cytosol] + dGTP [mitochondria]. HMR_7847, encoded by SLC25A19.
- dADP [mitochondria] + dATP [cytosol] → dADP [cytosol] + dATP [mitochondria]. HMR_7854, encoded by SLC25A19.
- dTDP [cytosol] + dUDP [mitochondria] ⇌ dTDP [mitochondria] + dUDP [cytosol]. HMR_7808, encoded by SLC25A19.
- dGDP [cytosol] + dTDP [mitochondria] ⇌ dGDP [mitochondria] + dTDP [cytosol]. HMR_7818, encoded by SLC25A19.
- dGDP [cytosol] + dUDP [mitochondria] ⇌ dGDP [mitochondria] + dUDP [cytosol]. HMR_7810, encoded by SLC25A19.
- dCDP [mitochondria] + dGDP [cytosol] ⇌ dCDP [cytosol] + dGDP [mitochondria]. HMR_7824, encoded by SLC25A19.
- dCDP [cytosol] + dUDP [mitochondria] ⇌ dCDP [mitochondria] + dUDP [cytosol]. HMR_7814, encoded by SLC25A19.
- dCDP [cytosol] + dTDP [mitochondria] ⇌ dCDP [mitochondria] + dTDP [cytosol]. HMR_7822, encoded by SLC25A19.
- dATP [cytosol] + dCDP [mitochondria] → dATP [mitochondria] + dCDP [cytosol]. HMR_7830, encoded by SLC25A19.
- ADP [mitochondria] + dCDP [cytosol] → ADP [cytosol] + dCDP [mitochondria]. HMR_7825, encoded by SLC25A19.
- dCDP [mitochondria] + dUTP [cytosol] → dCDP [cytosol] + dUTP [mitochondria]. HMR_7832, encoded by SLC25A19.
- ATP [mitochondria] + dCDP [cytosol] → ATP [cytosol] + dCDP [mitochondria]. HMR_7826, encoded by SLC25A19.
- dCDP [mitochondria] + dTTP [cytosol] → dCDP [cytosol] + dTTP [mitochondria]. HMR_7840, encoded by SLC25A19.
- dCDP [mitochondria] + dCTP [cytosol] → dCDP [cytosol] + dCTP [mitochondria]. HMR_7841, encoded by SLC25A19.
- dCDP [mitochondria] + dGTP [cytosol] → dCDP [cytosol] + dGTP [mitochondria]. HMR_7852, encoded by SLC25A19.
- ATP [mitochondria] + dTDP [cytosol] → ATP [cytosol] + dTDP [mitochondria]. HMR_7815, encoded by SLC25A19.
- dTDP [mitochondria] + dUTP [cytosol] → dTDP [cytosol] + dUTP [mitochondria]. HMR_7827, encoded by SLC25A19.
- ADP [mitochondria] + dTDP [cytosol] → ADP [cytosol] + dTDP [mitochondria]. HMR_7816, encoded by SLC25A19.
- dTDP [mitochondria] + dTTP [cytosol] → dTDP [cytosol] + dTTP [mitochondria]. HMR_7836, encoded by SLC25A19.
- dATP [cytosol] + dTDP [mitochondria] → dATP [mitochondria] + dTDP [cytosol]. HMR_7848, encoded by SLC25A19.
- dGTP [cytosol] + dTDP [mitochondria] → dGTP [mitochondria] + dTDP [cytosol]. HMR_7850, encoded by SLC25A19.
- ATP [mitochondria] + dUDP [cytosol] → ATP [cytosol] + dUDP [mitochondria]. HMR_6334, encoded by SLC25A19. PMID 14598172.
- dUDP [mitochondria] + dUTP [cytosol] → dUDP [cytosol] + dUTP [mitochondria]. HMR_7828, encoded by SLC25A19.
- ADP [mitochondria] + dUDP [cytosol] → ADP [cytosol] + dUDP [mitochondria]. HMR_6337, encoded by SLC25A19. PMID 14598172.
- dTTP [cytosol] + dUDP [mitochondria] → dTTP [mitochondria] + dUDP [cytosol]. HMR_7835, encoded by SLC25A19.
- dATP [cytosol] + dUDP [mitochondria] → dATP [mitochondria] + dUDP [cytosol]. HMR_7839, encoded by SLC25A19.
- dCTP [cytosol] + dUDP [mitochondria] → dCTP [mitochondria] + dUDP [cytosol]. HMR_7842, encoded by SLC25A19.
- dGTP [cytosol] + dUDP [mitochondria] → dGTP [mitochondria] + dUDP [cytosol]. HMR_7849, encoded by SLC25A19.
- dGDP [mitochondria] + dUTP [cytosol] → dGDP [cytosol] + dUTP [mitochondria]. HMR_7829, encoded by SLC25A19.
- ATP [mitochondria] + dGDP [cytosol] → ATP [cytosol] + dGDP [mitochondria]. HMR_6333, encoded by SLC25A19. PMID 14598172.
- dGDP [mitochondria] + dTTP [cytosol] → dGDP [cytosol] + dTTP [mitochondria]. HMR_7837, encoded by SLC25A19.
- ADP [mitochondria] + dGDP [cytosol] → ADP [cytosol] + dGDP [mitochondria]. HMR_6336, encoded by SLC25A19. PMID 14598172.
- dCTP [cytosol] + dGDP [mitochondria] → dCTP [mitochondria] + dGDP [cytosol]. HMR_7843, encoded by SLC25A19.
- dGDP [mitochondria] + dGTP [cytosol] → dGDP [cytosol] + dGTP [mitochondria]. HMR_7851, encoded by SLC25A19.
- dATP [cytosol] + dGDP [mitochondria] → dATP [mitochondria] + dGDP [cytosol]. HMR_7853, encoded by SLC25A19.
- cholesterol [cytosol] ⇌ cholesterol [lysosome]. HMR_1917, encoded by HDLBP or NPC1.
- cholesterol [cytosol] ⇌ cholesterol [Golgi apparatus]. HMR 1916, encoded by HDLBP or NPC1.
- ATP [cytosol] + cholesterol [Golgi apparatus] + H2O [cytosol] → ADP [cytosol] + cholesterol [cytosol] + Pi [cytosol]. HMR_8661, encoded by ABCA1.
- ATP [cytosol] + cholesterol [cytosol] + H2O [cytosol] → ADP [cytosol] + cholesterol [extracellular] + H+ [cytosol] + Pi [cytosol]. Cholesterol Efflux (ATP Depedent), encoded by ABCA1. PMID 10655069, 12600718.
- ATP [cytosol] + cholesterol [Golgi apparatus] + H2O [cytosol] → ADP [cytosol] + cholesterol [cytosol] + H+ [cytosol] + Pi [cytosol]. Cholesterol Efflux (ATP Depedent), Golgi Apparatus (EC 2.8.2.2), encoded by ABCA1. PMID 10655069, 12600718.
- ATP [cytosol] + H2O [cytosol] + PS-LD pool [extracellular] → ADP [cytosol] + H+ [cytosol] + Pi [cytosol] + PS-LD pool [cytosol]. Phosphatidylserine Flippase, encoded by ATP10A. PMID 10198212, 10856717, 11353404.